Cardiolipin Biosynthesis CL(18:4(6Z,9Z,12Z,15Z)/20:4(5Z,8Z,11Z,14Z)/20:5(5Z,8Z,11Z,14Z,17Z)/22:5(4Z,7Z,10Z,13Z,16Z)) (SMP0250102)

Organism: Homo sapiens
Category: Metabolite Pathway / Metabolic

Reactions among these elements:
1. Dihydroxyacetone phosphate + NADH => Glycerol 3-phosphate + NAD; catalysed by Glycerol-3-phosphate dehydrogenase [NAD(+)], cytoplasmic (GPD1)
2. Stearidonoyl-CoA + Glycerol 3-phosphate => Coenzyme A + LysoPA(18:4(6Z,9Z,12Z,15Z)/0:0); catalysed by Glycerol-3-phosphate acyltransferase (GPAM)
3. LysoPA(18:4(6Z,9Z,12Z,15Z)/0:0) + Arachidonyl-CoA => Coenzyme A + PA(18:4(6Z,9Z,12Z,15Z)/20:4(5Z,8Z,11Z,14Z)); catalysed by 1-Acyl-sn-glycerol-3-phosphate acyltransferase epsilon

Proteins:
Glycerol-3-phosphate dehydrogenase [NAD(+)], cytoplasmic (GPD1, P21695); 1-Acyl-sn-glycerol-3-phosphate acyltransferase epsilon (AGPAT5, Q9NUQ2); Phosphatidate cytidylyltransferase 2 (CDS2, O95674); CDP-diacylglycerol--glycerol-3-phosphate 3-phosphatidyltransferase, mitochondrial (PGS1, Q32NB8); Phosphatidylglycerophosphatase and protein-tyrosine phosphatase 1 (PTPMT1, Q8WUK0); Cardiolipin synthase (CRLS1, Q9UJA2); Glycerol-3-phosphate acyltransferase

Genes in the diagram:
GPAM

Metabolites:
Arachidonyl-CoA; Coenzyme A; Cytidine monophosphate; Cytidine triphosphate; Dihydroxyacetone phosphate; Glycerol 3-phosphate; Hydrogen Ion; LysoPA(18:4(6Z,9Z,12Z,15Z)/0:0); NAD; NADH; PA(18:4(6Z,9Z,12Z,15Z)/20:4(5Z,8Z,11Z,14Z)); PG(16:0/16:0); Phosphate; Pyrophosphate; Stearidonoyl-CoA; Water

Description:
Cardiolipin (CL) is an important component of the inner mitochondrial membrane where it constitutes about 20% of the total lipid composition. It is essential for the optimal function of numerous enzymes that are involved in mitochondrial energy metabolism (Wikipedia). Cardiolipin biosynthesis occurs mainly in the mitochondria, but there also exists an alternative synthesis route for CDP-diacylglycerol that takes place in the endoplasmic reticulum. This second route may supplement this pathway. All membrane-localized enzymes are coloured dark green in the image. First, dihydroxyacetone phosphate (or glycerone phosphate) from glycolysis is used by the cytosolic enzyme glycerol-3-phosphate dehydrogenase [NAD(+)] to synthesize sn-glycerol 3-phosphate. Second, the mitochondrial outer membrane enzyme glycerol-3-phosphate acyltransferase esterifies an acyl-group to the sn-1 position of sn-glycerol 3-phosphate to form 1-acyl-sn-glycerol 3-phosphate (lysophosphatidic acid or LPA). Third, the enzyme 1-acyl-sn-glycerol-3-phosphate acyltransferase converts LPA into phosphatidic acid (PA or 1,2-diacyl-sn-glycerol 3-phosphate) by esterifying an acyl-group to the sn-2 position of the glycerol backbone. PA is then transferred to the inner mitochondrial membrane to continue cardiolipin synthesis. Fourth, magnesium-dependent phosphatidate cytidylyltransferase catalyzes the conversion of PA into CDP-diacylglycerol. Fifth, CDP-diacylglycerol--glycerol-3-phosphate 3-phosphatidyltransferase synthesizes phosphatidylglycerophosphate (PGP). Sixth, phosphatidylglycerophosphatase and protein-tyrosine phosphatase dephosphorylates PGP to form phosphatidylglycerol (PG). Last, cardiolipin synthase catalyzes the synthesis of cardiolipin by transferring a phosphatidyl group from a second CDP-diacylglycerol to PG. It requires a divalent metal cation cofactor.

References:
PMID 16678169, PMID 21173190, PMID 22409430, PMID 16460752, PMID 24549054, PMID 7772607, PMID 14702039, PMID 17974005